A KEGG organism pathway
Organism: Plantactinospora sp. KBS50 (Prokaryotes > Bacteria > Actinomycetota > Plantactinospora)
Derived from the reference map by orthology, which does not show that the pathway is active here.

[Reaction sequence 1]
(1) ADP => dADP. dADP + Thioredoxin disulfide + H2O <=> Thioredoxin + ADP (R02017, EC 1.17.4.1). Catalysed by ribonucleoside-diphosphate reductase alpha chain: CIK06_07965, CIK06_27845; ribonucleoside-diphosphate reductase beta chain: CIK06_27850.
(2) dADP <=> dATP. ATP + dADP <=> ADP + dATP (R01137, EC 2.7.4.6). Catalysed by nucleoside-diphosphate kinase: CIK06_22200.
(3) New starting compound: GDP => dGDP. dGDP + Thioredoxin disulfide + H2O <=> GDP + Thioredoxin (R02019, EC 1.17.4.1). Catalysed by ribonucleoside-diphosphate reductase alpha chain: CIK06_07965, CIK06_27845; ribonucleoside-diphosphate reductase beta chain: CIK06_27850.
(4) dGDP <=> dGTP. ATP + dGDP <=> ADP + dGTP (R01857, EC 2.7.4.6). Catalysed by nucleoside-diphosphate kinase: CIK06_22200.
(5) New starting compound: CDP => dCDP. dCDP + Thioredoxin disulfide + H2O <=> Thioredoxin + CDP (R02024, EC 1.17.4.1). Catalysed by ribonucleoside-diphosphate reductase alpha chain: CIK06_07965, CIK06_27845; ribonucleoside-diphosphate reductase beta chain: CIK06_27850.
(6) dCDP <=> dCTP. ATP + dCDP <=> ADP + dCTP (R02326, EC 2.7.4.6). Catalysed by nucleoside-diphosphate kinase: CIK06_22200.
(7) New starting compound: UDP <=> dUDP. dUDP + Thioredoxin disulfide + H2O <=> Thioredoxin + UDP (R02018, EC 1.17.4.1). Catalysed by ribonucleoside-diphosphate reductase alpha chain: CIK06_07965, CIK06_27845; ribonucleoside-diphosphate reductase beta chain: CIK06_27850.
(8) dUDP <=> dUTP. ATP + dUDP <=> ADP + dUTP (R02331, EC 2.7.4.6). Catalysed by nucleoside-diphosphate kinase: CIK06_22200.

[Reaction sequence 2]
(1) UDP <=> dUDP. Reaction R02018 (CIK06_07965, CIK06_27845, CIK06_27850), as in step 7 of reaction sequence 1.
(2) dUDP <=> dUTP. Reaction R02331 (CIK06_22200), as in step 8 of reaction sequence 1.
(3) dUTP => dUMP. dUTP + H2O <=> dUMP + Diphosphate (R02100, EC 3.6.1.23). Catalysed by dUTP diphosphatase: CIK06_08175.
(4) dUMP => dTMP. dUMP + 5,10-Methylenetetrahydrofolate <=> Dihydrofolate + dTMP (R02101, EC 2.1.1.45). Catalysed by thymidylate synthase: CIK06_01340, thyA (CIK06_27555).
(5) dTMP => dTDP. ATP + dTMP <=> ADP + dTDP (R02094, EC 2.7.4.9). Catalysed by dTMP kinase: CIK06_02285.
(6) dTDP <=> dTTP. ATP + dTDP <=> ADP + dTTP (R02093, EC 2.7.4.6). Catalysed by nucleoside-diphosphate kinase: CIK06_22200.

[Reaction sequence 3]
(1) IMP => Xanthosine 5'-phosphate. IMP + NAD+ + H2O <=> Xanthosine 5'-phosphate + NADH + H+ (R01130, EC 1.1.1.205). Catalysed by IMP dehydrogenase: CIK06_04550, CIK06_04555, CIK06_18625.
(2) Xanthosine 5'-phosphate => GMP. ATP + Xanthosine 5'-phosphate + Ammonia <=> AMP + Diphosphate + GMP (R01230, EC 6.3.5.2). Catalysed by GMP synthase (glutamine-hydrolysing): CIK06_04575. Alternatively: ATP + Xanthosine 5'-phosphate + L-Glutamine + H2O <=> AMP + Diphosphate + GMP + L-Glutamate (R01231, EC 6.3.5.2). Catalysed by GMP synthase (glutamine-hydrolysing): CIK06_04575.
(3) GMP <=> GDP. ATP + GMP <=> ADP + GDP (R00332, EC 2.7.4.8). Catalysed by guanylate kinase: CIK06_11560.
(4) GDP <=> GTP. ATP + GDP <=> ADP + GTP (R00330, EC 2.7.4.6). Catalysed by nucleoside-diphosphate kinase: CIK06_22200.

[Reaction sequence 4]
(1) UMP <=> UDP. ATP + UMP <=> ADP + UDP (R00158, EC 2.7.4.22). Catalysed by uridylate kinase: CIK06_07250.
(2) UDP <=> UTP. ATP + UDP <=> ADP + UTP (R00156, EC 2.7.4.6). Catalysed by nucleoside-diphosphate kinase: CIK06_22200.
(3) UTP => CTP. ATP + UTP + Ammonia <=> ADP + Orthophosphate + CTP (R00571, EC 6.3.4.2). Catalysed by CTP synthase: CIK06_11935. Alternatively: ATP + UTP + L-Glutamine + H2O <=> ADP + Orthophosphate + CTP + L-Glutamate (R00573, EC 6.3.4.2). Catalysed by CTP synthase: CIK06_11935.
(4) CTP <=> CDP. ATP + CDP <=> ADP + CTP (R00570, EC 2.7.4.6). Catalysed by nucleoside-diphosphate kinase: CIK06_22200.

[Reaction sequence 5 (genes listed for only part of it)]
(1) AMP => IMP. Reaction R00181. No gene is listed for this step.
(2) IMP => Inosine. IMP + H2O <=> Inosine + Orthophosphate (R01126, EC 3.1.3.5). Catalysed by 5'-nucleotidase: CIK06_04665.
(3) From the substrate of step 1: AMP => Adenosine. AMP + H2O <=> Adenosine + Orthophosphate (R00183, EC 3.1.3.5). Catalysed by 5'-nucleotidase: CIK06_04665.
(4) Adenosine => Inosine. Adenosine + H2O <=> Inosine + Ammonia (R01560, EC 3.5.4.4). Catalysed by adenosine deaminase: add (CIK06_12955), CIK06_25120.
(5) Inosine <=> Hypoxanthine. Inosine + Orthophosphate <=> Hypoxanthine + alpha-D-Ribose 1-phosphate (R01863, EC 2.4.2.1). Catalysed by purine-nucleoside phosphorylase: deoD (CIK06_27435).
(6) Hypoxanthine => Xanthine. Hypoxanthine + NAD+ + H2O <=> Xanthine + NADH + H+ (R01768, EC 1.17.1.4). Catalysed by xanthine dehydrogenase YagR molybdenum-binding subunit: CIK06_23640; xanthine dehydrogenase YagS FAD-binding subunit: CIK06_23645; xanthine dehydrogenase YagT iron-sulfur-binding subunit: CIK06_23650.
(7) Xanthine => Urate. Xanthine + NAD+ + H2O <=> Urate + NADH + H+ (R02103, EC 1.17.1.4). Catalysed by xanthine dehydrogenase YagR molybdenum-binding subunit: CIK06_23640; xanthine dehydrogenase YagS FAD-binding subunit: CIK06_23645; xanthine dehydrogenase YagT iron-sulfur-binding subunit: CIK06_23650.

[Reaction sequence 6]
(1) IMP => N6-(1,2-Dicarboxyethyl)-AMP. GTP + IMP + L-Aspartate <=> GDP + Orthophosphate + N6-(1,2-Dicarboxyethyl)-AMP (R01135, EC 6.3.4.4). Catalysed by adenylosuccinate synthase: CIK06_00825.
(2) N6-(1,2-Dicarboxyethyl)-AMP => AMP. N6-(1,2-Dicarboxyethyl)-AMP <=> Fumarate + AMP (R01083, EC 4.3.2.2). Catalysed by adenylosuccinate lyase: CIK06_00965.
(3) AMP <=> ADP. ATP + AMP <=> 2 ADP (R00127, EC 2.7.4.3). Catalysed by adenylate kinase: CIK06_13405.
(4) ADP <=> ATP. ATP + NDP <=> ADP + Nucleoside triphosphate (R00331, EC 2.7.4.6). Catalysed by nucleoside-diphosphate kinase: CIK06_22200.

[Reaction sequence 7 (genes listed for only part of it)]
(1) GMP => Guanosine. GMP + H2O <=> Guanosine + Orthophosphate (R01227, EC 3.1.3.5). Catalysed by 5'-nucleotidase: CIK06_04665.
(2) Guanosine <=> Guanine. Guanosine + Orthophosphate <=> Guanine + alpha-D-Ribose 1-phosphate (R02147, EC 2.4.2.1). Catalysed by purine-nucleoside phosphorylase: deoD.
(3) Guanine => Xanthine. Reaction R01676. No gene is listed for this step.
(4) Xanthine => Urate. Reaction R02103 (CIK06_23640, CIK06_23645, CIK06_23650), as in step 7 of reaction sequence 5.

[Further reactions]
  Adenine <=> AMP. AMP + Diphosphate <=> Adenine + 5-Phospho-alpha-D-ribose 1-diphosphate (R00190, EC 2.4.2.7). Catalysed by adenine phosphoribosyltransferase: CIK06_11370.
  Hypoxanthine => IMP. IMP + Diphosphate <=> Hypoxanthine + 5-Phospho-alpha-D-ribose 1-diphosphate (R01132, EC 2.4.2.8). Catalysed by hypoxanthine phosphoribosyltransferase: hpt (CIK06_27080).
  GMP => IMP. IMP + Ammonia + NADP+ <=> GMP + NADPH + H+ (R01134, EC 1.7.1.7). Catalysed by GMP reductase: CIK06_24930.
  dGTP => Deoxyguanosine. dGTP + H2O <=> Deoxyguanosine + Triphosphate (R01856, EC 3.1.5.1). Catalysed by dGTPase: CIK06_10425, CIK06_21805.
  dGMP => Deoxyguanosine. dGMP + H2O <=> Deoxyguanosine + Orthophosphate (R01968, EC 3.1.3.5). Catalysed by 5'-nucleotidase: CIK06_04665.
  Deoxyguanosine <=> Guanine. Deoxyguanosine + Orthophosphate <=> Guanine + 2-Deoxy-D-ribose 1-phosphate (R01969, EC 2.4.2.1). Catalysed by purine-nucleoside phosphorylase: deoD.
  Guanine => GMP. GMP + Diphosphate <=> Guanine + 5-Phospho-alpha-D-ribose 1-diphosphate (R01229, EC 2.4.2.8). Catalysed by hypoxanthine phosphoribosyltransferase: hpt.
  dGMP <=> dGDP. ATP + dGMP <=> ADP + dGDP (R02090, EC 2.7.4.8). Catalysed by guanylate kinase: CIK06_11560.
  Uracil => UMP. UMP + Diphosphate <=> Uracil + 5-Phospho-alpha-D-ribose 1-diphosphate (R00966, EC 2.4.2.9). Catalysed by uracil phosphoribosyltransferase: CIK06_25020.
  UMP => Uridine. UMP + H2O <=> Uridine + Orthophosphate (R00963, EC 3.1.3.5). Catalysed by 5'-nucleotidase: CIK06_04665.
  Uridine => UMP. ATP + Uridine <=> ADP + UMP (R00964, EC 2.7.1.48). Catalysed by uridine kinase: CIK06_15610.
  Uridine => UMP. GTP + Uridine <=> GDP + UMP (R00968, EC 2.7.1.48). Catalysed by uridine kinase: CIK06_15610.
  CMP => Cytidine. CMP + H2O <=> Cytidine + Orthophosphate (R00511, EC 3.1.3.5). Catalysed by 5'-nucleotidase: CIK06_04665.
  Cytidine => CMP. ATP + Cytidine <=> ADP + CMP (R00513, EC 2.7.1.48). Catalysed by uridine kinase: CIK06_15610.
  CMP <=> CDP. ATP + CMP <=> ADP + CDP (R00512, EC 2.7.4.25). Catalysed by CMP/dCMP kinase: CIK06_05505, CIK06_11980.
  Cytidine => CMP. GTP + Cytidine <=> GDP + CMP (R00517, EC 2.7.1.48). Catalysed by uridine kinase: CIK06_15610.
  Cytidine => Uridine. Cytidine + H2O <=> Uridine + Ammonia (R01878, EC 3.5.4.5). Catalysed by cytidine deaminase: CIK06_10460, CIK06_25140.
  dCMP => dUMP. dCMP + H2O <=> dUMP + Ammonia (R01663, EC 3.5.4.12). Catalysed by dCMP deaminase: CIK06_27570.
  dUMP => dUDP. ATP + dUMP <=> ADP + dUDP (R02098, EC 2.7.4.9). Catalysed by dTMP kinase: CIK06_02285.
  dUMP => Deoxyuridine. dUMP + H2O <=> Deoxyuridine + Orthophosphate (R02102, EC 3.1.3.5). Catalysed by 5'-nucleotidase: CIK06_04665.
  dCMP => Deoxycytidine. dCMP + H2O <=> Deoxycytidine + Orthophosphate (R01664, EC 3.1.3.5). Catalysed by 5'-nucleotidase: CIK06_04665.
  dCMP <=> dCDP. ATP + dCMP <=> ADP + dCDP (R01665, EC 2.7.4.25). Catalysed by CMP/dCMP kinase: CIK06_05505, CIK06_11980.
  Deoxycytidine => Deoxyuridine. Deoxycytidine + H2O <=> Deoxyuridine + Ammonia (R02485, EC 3.5.4.5). Catalysed by cytidine deaminase: CIK06_10460, CIK06_25140.
  dTMP => Thymidine. dTMP + H2O <=> Thymidine + Orthophosphate (R01569, EC 3.1.3.5). Catalysed by 5'-nucleotidase: CIK06_04665.
  Thymidine <=> Thymine. Thymidine + Orthophosphate <=> Thymine + 2-Deoxy-D-ribose 1-phosphate (R01570, EC 2.4.2.4). Catalysed by thymidine phosphorylase: CIK06_25135.
  dTTP => dTMP. dTTP + H2O <=> dTMP + Diphosphate (R11323, EC 3.6.1.-). Catalysed by nucleoside triphosphate pyrophosphatase: CIK06_24895.
  Adenosine <=> AMP. ATP + Adenosine <=> ADP + AMP (R00185, EC 2.7.1.20). Catalysed by adenosine kinase: CIK06_20815.
  Adenosine <=> Adenine. Adenosine + Orthophosphate <=> Adenine + alpha-D-Ribose 1-phosphate (R01561, EC 2.4.2.1). Catalysed by purine-nucleoside phosphorylase: deoD.
  Xanthine => Xanthosine 5'-phosphate. Xanthosine 5'-phosphate + Diphosphate <=> Xanthine + 5-Phospho-alpha-D-ribose 1-diphosphate (R02142, EC 2.4.2.8). Catalysed by hypoxanthine phosphoribosyltransferase: hpt.
  Xanthosine 5'-phosphate => Xanthosine. Xanthosine 5'-phosphate + H2O <=> Xanthosine + Orthophosphate (R02719, EC 3.1.3.5). Catalysed by 5'-nucleotidase: CIK06_04665.
  Xanthosine <=> Xanthine. Xanthosine + Orthophosphate <=> Xanthine + alpha-D-Ribose 1-phosphate (R02297, EC 2.4.2.1). Catalysed by purine-nucleoside phosphorylase: deoD.
  UTP => UMP. UTP + H2O <=> UMP + Diphosphate (R00662, EC 3.6.1.-). Catalysed by nucleoside triphosphate pyrophosphatase: CIK06_24895.
  CTP => CMP. CTP + H2O <=> CMP + Diphosphate (R00515, EC 3.6.1.-). Catalysed by nucleoside triphosphate pyrophosphatase: CIK06_24895.
  XTP => Xanthosine 5'-phosphate. XTP + H2O <=> Xanthosine 5'-phosphate + Diphosphate (R02720, EC 3.6.1.66). Catalysed by XTP/dITP diphosphohydrolase: rdgB (CIK06_06085).
  dIDP <=> dITP. ATP + dIDP <=> ADP + dITP (R03530, EC 2.7.4.6). Catalysed by nucleoside-diphosphate kinase: CIK06_22200.
  dITP => 2'-Deoxyinosine 5'-phosphate. dITP + H2O <=> 2'-Deoxyinosine 5'-phosphate + Diphosphate (R03531, EC 3.6.1.66). Catalysed by XTP/dITP diphosphohydrolase: rdgB.
  2'-Deoxyinosine 5'-phosphate => Deoxyinosine. 2'-Deoxyinosine 5'-phosphate + H2O <=> Deoxyinosine + Orthophosphate (R12958, EC 3.1.3.5). Catalysed by 5'-nucleotidase: CIK06_04665.
  Deoxyinosine <=> Hypoxanthine. Deoxyinosine + Orthophosphate <=> Hypoxanthine + 2-Deoxy-D-ribose 1-phosphate (R02748, EC 2.4.2.1). Catalysed by purine-nucleoside phosphorylase: deoD.
  IDP <=> ITP. ATP + IDP <=> ADP + ITP (R00722, EC 2.7.4.6). Catalysed by nucleoside-diphosphate kinase: CIK06_22200.
  dAMP <=> dADP. ATP + dAMP <=> ADP + dADP (R01547, EC 2.7.4.3). Catalysed by adenylate kinase: CIK06_13405.
  dAMP => Deoxyadenosine. dAMP + H2O <=> Deoxyadenosine + Orthophosphate (R02088, EC 3.1.3.5). Catalysed by 5'-nucleotidase: CIK06_04665.
  Deoxyadenosine => Deoxyinosine. Deoxyadenosine + H2O <=> Deoxyinosine + Ammonia (R02556, EC 3.5.4.4). Catalysed by adenosine deaminase: add, CIK06_25120.
  Deoxyadenosine <=> Adenine. Deoxyadenosine + Orthophosphate <=> Adenine + 2-Deoxy-D-ribose 1-phosphate (R02557, EC 2.4.2.1). Catalysed by purine-nucleoside phosphorylase: deoD.

Name of this pathway: Nucleotide metabolism - Plantactinospora sp. KBS50
KEGG pathway plk01232
Class: Pathway map

[Modules complete in this genome]
  Adenine ribonucleotide biosynthesis, IMP => ADP,ATP (M00049)
  Guanine ribonucleotide biosynthesis, IMP => GDP,GTP (M00050)
  Pyrimidine ribonucleotide biosynthesis, UMP => UDP/UTP,CDP/CTP (M00052)
  Deoxyribonucleotide biosynthesis, ADP/GDP/CDP/UDP => dATP/dGTP/dCTP/dUTP (M00053)
  Pyrimidine deoxyribonucleotide biosynthesis, UDP => dTTP (M00938)
  Adenine ribonucleotide degradation, AMP => Urate (M00958)
